Organism: Mus musculus
Category: Metabolite Pathway / Metabolic

Description
A triglyceride (TG, triacylglycerol, TAG, or triacylglyceride) is an ester derived from glycerol and three fatty acids. Triglycerides are the main constituents of body fat in humans and other animals, as well as vegetable fat. They are also present in the blood to enable the bidirectional transference of adipose fat and blood glucose from the liver, and are a major component of human skin oils. (Wikipedia) De novo biosynthesis of triglycerides is also known as the phosphatidic acid pathway, and it is mainly associated with the liver and adipose tissue. All membrane-localized enzymes are coloured dark green in the image. First, dihydroxyacetone phosphate (or glycerone phosphate) from glycolysis is used by the cytosolic enzyme glycerol-3-phosphate dehydrogenase [NAD(+)] to synthesize sn-glycerol 3-phosphate. Second, the mitochondrial outer membrane enzyme glycerol-3-phosphate acyltransferase esterifies an acyl-group to the sn-1 position of sn-glycerol 3-phosphate to form 1-acyl-sn-glycerol 3-phosphate (lysophosphatidic acid or LPA). The next three steps are localized to the endoplasmic reticulum membrane. The enzyme 1-acyl-sn-glycerol-3-phosphate acyltransferase converts LPA into phosphatidic acid (1,2-diacyl-sn-glycerol 3-phosphate) by esterifying an acyl-group to the sn-2 position of the glycerol backbone. Next, magnesium-dependent phosphatidate phosphatase catalyzes the conversion of phosphatidic acid into diacylglycerol. Last, the enzyme diacylglycerol O-acyltransferase synthesizes triacylglycerol from diacylglycerol and a fatty acyl-CoA.

Reactions among these elements
1. Dihydroxyacetone phosphate + NADH => Glycerol 3-phosphate + NAD; catalyst: Glycerol-3-phosphate dehydrogenase [NAD(+)], cytoplasmic (Gpd1)
2. Arachidonyl-CoA + Glycerol 3-phosphate => Coenzyme A + LysoPA(20:4(5Z,8Z,11Z,14Z)/0:0); catalyst: Glycerol-3-phosphate acyltransferase (Gpam)
3. LysoPA(20:4(5Z,8Z,11Z,14Z)/0:0) + α-Linolenoyl-CoA => Coenzyme A + PA(20:4(5Z,8Z,11Z,14Z)/18:3(9Z,12Z,15Z)); catalyst: 1-Acyl-sn-glycerol-3-phosphate acyltransferase
4. PA(20:4(5Z,8Z,11Z,14Z)/18:3(9Z,12Z,15Z)) + Water => DG(20:4(5Z,8Z,11Z,14Z)/18:3(9Z,12Z,15Z)/0:0) + Phosphate; catalyst: Phosphatidate phosphatase
5. DG(20:4(5Z,8Z,11Z,14Z)/18:3(9Z,12Z,15Z)/0:0) + Docosahexaenoyl-CoA => TG(20:4(5Z,8Z,11Z,14Z)/18:3(9Z,12Z,15Z)/22:6(4Z,7Z,10Z,13Z,16Z,19Z)) + Coenzyme A; catalyst: Diacylglycerol O-acyltransferase

Proteins
Glycerol-3-phosphate dehydrogenase [NAD(+)], cytoplasmic (Gpd1, P13707); Glycerol-3-phosphate dehydrogenase [NAD(+)], cytoplasmic (Gpd1, Q5DTS5); Glycerol-3-phosphate acyltransferase; 1-acyl-sn-glycerol-3-phosphate acyltransferase

Genes in the diagram
Gpam, Agpat1, Lpin1, Dgat1

Metabolites
Arachidonyl-CoA; Coenzyme A; DG(20:4(5Z,8Z,11Z,14Z)/18:3(9Z,12Z,15Z)/0:0); Dihydroxyacetone phosphate; Docosahexaenoyl-CoA; Glycerol 3-phosphate; Hydrogen Ion; LysoPA(20:4(5Z,8Z,11Z,14Z)/0:0); NAD; NADH; PA(20:4(5Z,8Z,11Z,14Z)/18:3(9Z,12Z,15Z)); Phosphate; TG(20:4(5Z,8Z,11Z,14Z)/18:3(9Z,12Z,15Z)/22:6(4Z,7Z,10Z,13Z,16Z,19Z)); Water; α-Linolenoyl-CoA

References
PMID 3027100, PMID 3755721, PMID 3015943, PMID 1721057, PMID 16682971, PMID 16141072, PMID 9299423, PMID 14656967, PMID 15367102, PMID 11792863, PMID 11138012

Pathway: De Novo Triacylglycerol Biosynthesis TG(20:4(5Z,8Z,11Z,14Z)/18:3(9Z,12Z,15Z)/22:6(4Z,7Z,10Z,13Z,16Z,19Z)) (SMP0138027)